ATP-driven transport in an organism or community that the file does not name
Subsystem of E_coli_H10407 (behzadk/ParaGEM), a genome-scale metabolic model of an organism or community that the file does not name. It holds 3 reactions and 13 genes.
The model file names no subsystems; reactions are grouped by the subsystem or pathway that their identifiers have in BiGG, VMH, KEGG or MetaCyc, so a group may be only a fragment of its pathway.

1. L-arginine transport via ABC system (ARGabc), EC 3.6.3.21
   ATP [cytosol] + H2O [cytosol] + L-Arginine [extracellular space] => ADP [cytosol] + L-Arginine [cytosol] + H+ [cytosol] + Phosphate [cytosol]
   Genes: (CBJ00436_1 and CBJ00437_1 and CBJ00438_1 and CBJ00440_1) or (CBJ01947_1 and CBJ01948_1 and CBJ01949_1 and CBJ01951_1)

2. L-lysine transport via ABC system (LYSabc), EC 3.6.3.21
   ATP [cytosol] + H2O [cytosol] + L-Lysine [extracellular space] => ADP [cytosol] + H+ [cytosol] + L-Lysine [cytosol] + Phosphate [cytosol]
   Genes: CBJ01947_1 and CBJ01948_1 and CBJ01949_1 and CBJ01951_1

3. L-threonine transport via ABC system (THRabc)
   ATP [cytosol] + H2O [cytosol] + L-Threonine [extracellular space] => ADP [cytosol] + H+ [cytosol] + Phosphate [cytosol] + L-Threonine [cytosol]
   Genes: CBJ03201_1 and CBJ03202_1 and CBJ03203_1 and CBJ03204_1 and CBJ03207_1

Genes: CBJ00436_1, CBJ00437_1, CBJ00438_1, CBJ00440_1, CBJ01947_1, CBJ01948_1, CBJ01949_1, CBJ01951_1, CBJ03201_1, CBJ03202_1, CBJ03203_1, CBJ03204_1, CBJ03207_1